One subsystem of BF (cumbof/muODE), a genome-scale metabolic model of an organism or community that the file does not name: 3 reactions and 2 genes.

- ATP + Formate + Tetrahydrofolate => ADP + Phosphate + 10-Formyltetrahydrofolate in the cytosol. Formate:tetrahydrofolate ligase (ADP-forming) (EC 6.3.4.3), encoded by CR626927_1_2165.
- H2O + 5-10-Methenyltetrahydrofolate <=> H+ + 10-Formyltetrahydrofolate in the cytosol. 5,10-Methenyltetrahydrofolate 5-hydrolase(decyclizing) (EC 3.5.4.9), encoded by CR626927_1_2989.
- NADP + 5-10-Methylenetetrahydrofolate <=> NADPH + 5-10-Methenyltetrahydrofolate in the cytosol. 5,10-methylenetetrahydrofolate:NADP+ oxidoreductase (EC 1.5.1.5), encoded by CR626927_1_2989.

Genes: CR626927_1_2165, CR626927_1_2989

Subsystem: reductive acetyl coenzyme A pathway I (homoacetogenic bacteria)